AGORA 1.03 Mogibacterium timidum ATCC 33093: Galactose metabolism
Organism: Mogibacterium timidum ATCC 33093
3 reactions and 2 genes.

reaction | equation | compartment | EC | gene rule | PMID
GALK: Galactokinase | ATP + D-Galactose -> ADP + (2R,3R,4S,5R,6R)-3,4,5-trihydroxy-6-(hydroxymethyl)oxan-2-yl phosphate + H+ | cytosol | - | g.212219.CDS.354 | -
GALU: UTP-Glucose-1-Phosphate Uridylyltransferase | D-Glucose 1-phosphate + H+ + UTP <-> Diphosphate + UDPglucose | cytosol | - | unknown gene | -
UDPG4E: UDPglucose 4-Epimerase | UDPglucose <-> UDP-D-galactose(2-) | cytosol | 5.1.3.2 | g.212219.CDS.22 | -

Genes: g.212219.CDS.354, g.212219.CDS.22